One subsystem of No description (dengxiao01/model_contorl), a genome-scale metabolic model of Staphylococcus aureus subsp. aureus NCTC 8325: 13 reactions and 11 genes.
The model file names no subsystems; reactions are grouped by the subsystem or pathway that their identifiers have in BiGG, VMH, KEGG or MetaCyc, so a group may be only a fragment of its pathway.

reaction | equation | compartment | EC | gene rule | PMID
mnxr133772 | uridine + phosphate <-> alpha-D-ribose 1-phosphate + uracil | generic compartment 1 | 2.4.2.2, 2.4.2.3, 2.4.2.4 | pdp;pyn;SAOUHSC_02377 | -
mnxr153408 | 2-deoxy-alpha-D-ribose 1-phosphate + uracil <-> 2'-deoxyuridine + phosphate | generic compartment 1 | 2.4.2.1, 2.4.2.2, 2.4.2.23, 2.4.2.3, 2.4.2.4 | pdp;pyn;SAOUHSC_02377 | -
mnxr188980 | 5-phospho-alpha-D-ribose 1-diphosphate + uracil <-> UMP + diphosphate | generic compartment 1 | 2.4.2.10, 2.4.2.9 | pyrR;SAOUHSC_01164 or upp;SAOUHSC_02353 | -
mnxr188974 | UDP + ADP <-> UMP + ATP | generic compartment 1 | 2.7.4.14, 2.7.4.22, 2.7.4.25, 2.7.4.4, 2.7.4.8 | pyrH;SAOUHSC_01235 | -
mnxr188986 | uridine + ATP <-> UMP + H(+) + ADP | generic compartment 1 | 2.7.1.213, 2.7.1.48 | udk;SAOUHSC_01715 | -
mnxr146568 | 2-deoxy-alpha-D-ribose 1-phosphate + thymine <-> thymidine + phosphate | generic compartment 1 | 2.4.2.2, 2.4.2.3, 2.4.2.4 | pdp;pyn;SAOUHSC_02377 | -
mnxr188119 | GMP + ATP <-> GDP + ADP | generic compartment 1 | 2.7.4.8 | gmk;SAOUHSC_01176 | -
mnxr188537 | GDP + H(+) + phosphate <-> GTP + H2O | generic compartment 1 | 2.3.1.193, 2.7.7.4, 3.1.3.2, 3.6.1.15, 3.6.1.3, 3.6.1.5, 3.6.4.13, 3.6.5.1, 3.6.5.2, 3.6.5.3, 3.6.5.4, 3.6.5.5, 3.6.5.6, 3.6.5.n1 | lepA;SAOUHSC_01688 | -
mnxr188916 | (6R)-5,10-methylene-5,6,7,8-tetrahydrofolate + dUMP <-> dTMP + 7,8-dihydrofolate | generic compartment 1 | 2.1.1.45 | thyA;SAOUHSC_01435 | -
mnxr97804 | dTDP + ADP <-> dTMP + ATP | generic compartment 1 | 2.7.4.12, 2.7.4.13, 2.7.4.9 | tmk;SAOUHSC_00451 | -
mnxr189022 | XMP + diphosphate <-> 5-phospho-alpha-D-ribose 1-diphosphate + xanthine | generic compartment 1 | 2.4.2.22, 2.4.2.8 | xpt;SAOUHSC_00372 | -
mnxr190607 | 5-phospho-alpha-D-ribose 1-diphosphate + adenine <-> diphosphate + AMP | generic compartment 1 | 2.4.2.7, 2.4.2.8 | apt;SAOUHSC_01743 | -
mnxr190860 | CMP + H(+) + ADP <-> cytidine + ATP | generic compartment 1 | 2.7.1.-, 2.7.1.213, 2.7.1.48, 2.7.1.74 | udk;SAOUHSC_01715 | -

Genes: pdp;pyn;SAOUHSC_02377, gmk;SAOUHSC_01176, lepA;SAOUHSC_01688, thyA;SAOUHSC_01435, pyrH;SAOUHSC_01235, pyrR;SAOUHSC_01164, upp;SAOUHSC_02353, udk;SAOUHSC_01715, xpt;SAOUHSC_00372, apt;SAOUHSC_01743, tmk;SAOUHSC_00451

Subsystem: Nucleotide Salvage Pathway